Metabolic pathways - Antarcticibacterium flavum (part 5 of 6)
KEGG pathway afla01100
Organism: Antarcticibacterium flavum (Prokaryotes > Bacteria > Bacteroidota > Antarcticibacterium)
Projected from a reference pathway through KEGG orthologs, so not all of it need apply to this organism.

Further reactions:
  (4R)-4-Hydroxy-2-oxoglutarate <=> L-erythro-4-Hydroxyglutamate. L-erythro-4-Hydroxyglutamate + 2-Oxoglutarate <=> (4R)-4-Hydroxy-2-oxoglutarate + L-Glutamate (R05052, EC 2.6.1.1). Catalysed by aspartate aminotransferase: FHG64_13470, FHG64_13850.
  L-erythro-4-Hydroxyglutamate <=> L-1-Pyrroline-3-hydroxy-5-carboxylate. L-1-Pyrroline-3-hydroxy-5-carboxylate + NAD+ + 2 H2O <=> L-erythro-4-Hydroxyglutamate + NADH + H+ (R04444, EC 1.2.1.88). Catalysed by 1-pyrroline-5-carboxylate dehydrogenase: pruA.
  L-erythro-4-Hydroxyglutamate <=> L-1-Pyrroline-3-hydroxy-5-carboxylate. L-1-Pyrroline-3-hydroxy-5-carboxylate + NADP+ + 2 H2O <=> L-erythro-4-Hydroxyglutamate + NADPH + H+ (R04445, EC 1.2.1.88). Catalysed by 1-pyrroline-5-carboxylate dehydrogenase: pruA.
  L-erythro-4-Hydroxyglutamate <=> L-4-Hydroxyglutamate semialdehyde. L-erythro-4-Hydroxyglutamate + NADH + H+ <=> L-4-Hydroxyglutamate semialdehyde + NAD+ + H2O (R05051, EC 1.2.1.88). Catalysed by 1-pyrroline-5-carboxylate dehydrogenase: pruA.
  (4R)-4-Hydroxy-2-oxoglutarate <=> L-erythro-4-Hydroxyglutamate. D-Aspartate + (4R)-4-Hydroxy-2-oxoglutarate <=> Oxaloacetate + L-erythro-4-Hydroxyglutamate (R05053, EC 2.6.1.21). Catalysed by D-alanine transaminase: FHG64_15665.
  Glycine <=> L-2-Amino-3-oxobutanoic acid. Acetyl-CoA + Glycine <=> CoA + L-2-Amino-3-oxobutanoic acid (R00371, EC 2.3.1.29). Catalysed by glycine C-acetyltransferase: FHG64_01895, kbl (FHG64_10005).
  Glycine <=> L-Threonine. L-Threonine <=> Glycine + Acetaldehyde (R00751, EC 4.1.2.48). Catalysed by threonine aldolase: FHG64_01915.
  L-Aspartate <=> D-Aspartate (R00491, EC 5.1.1.13). Catalysed by aspartate racemase: FHG64_03205, FHG64_03320.
  Acetate <=> Acetyl adenylate. ATP + Acetate <=> Diphosphate + Acetyl adenylate (R00316, EC 6.2.1.1). Catalysed by acetyl-CoA synthetase: acs.
  Acetyl adenylate <=> Acetyl-CoA. Acetyl adenylate + CoA <=> AMP + Acetyl-CoA (R00236, EC 6.2.1.1). Catalysed by acetyl-CoA synthetase: acs.
  Acetaldehyde <=> Acetate. Acetaldehyde + NADP+ + H2O <=> Acetate + NADPH + H+ (R00711, EC 1.2.1.-). Catalysed by aldehyde dehydrogenase: FHG64_05740.
  alpha-D-Ribose 1,2-cyclic phosphate 5-phosphate <=> D-Ribose 1,5-bisphosphate. alpha-D-Ribose 1,2-cyclic phosphate 5-phosphate + H2O <=> D-Ribose 1,5-bisphosphate (R10205, EC 3.1.4.55). Catalysed by phosphoribosyl 1,2-cyclic phosphate phosphodiesterase: FHG64_18805.
  Pyruvate <=> Acetyl-CoA. Pyruvate + CoA + NAD+ <=> Acetyl-CoA + CO2 + NADH + H+ (R00209, EC 1.2.1.104). Catalysed by pyruvate dehydrogenase E1 component subunit alpha: pdhA (FHG64_07335); pyruvate dehydrogenase E1 component subunit beta: FHG64_05805; dihydrolipoyl dehydrogenase: lpdA; pyruvate dehydrogenase E2 component (dihydrolipoyllysine-residue acetyltransferase): FHG64_07330.
  Pyruvate <=> (R)-Lactate. (R)-Lactate + NAD+ <=> Pyruvate + NADH + H+ (R00704, EC 1.1.1.28). Catalysed by D-lactate dehydrogenase: FHG64_05635.
  Pyruvate <=> L-Cysteine. L-Cysteine + H2O <=> Hydrogen sulfide + Pyruvate + Ammonia (R00782, EC 4.4.1.13). Catalysed by cysteine-S-conjugate beta-lyase: FHG64_08950, FHG64_16545.
  L-Cystine <=> Thiocysteine. L-Cystine + H2O <=> Pyruvate + Ammonia + Thiocysteine (R02408, EC 4.4.1.13). Catalysed by cysteine-S-conjugate beta-lyase: FHG64_08950, FHG64_16545.
  L-Cysteate <=> 3-Sulfopyruvate. L-Cysteate + 2-Oxoglutarate <=> 3-Sulfopyruvate + L-Glutamate (R02433, EC 2.6.1.1). Catalysed by aspartate aminotransferase: FHG64_13470, FHG64_13850.
  Pyruvate <=> D-Alanine. D-Alanine + 2-Oxoglutarate <=> Pyruvate + D-Glutamate (R01148, EC 2.6.1.21). Catalysed by D-alanine transaminase: FHG64_15665.
  D-Alanine <=> D-Alanyl-D-alanine. ATP + 2 D-Alanine <=> ADP + Orthophosphate + D-Alanyl-D-alanine (R01150, EC 6.3.2.4). Catalysed by D-alanine-D-alanine ligase: FHG64_13930.
  Pyruvate <=> D-Alanine. D-Amino acid + Pyruvate <=> 2-Oxo acid + D-Alanine (R01344, EC 2.6.1.21). Catalysed by D-alanine transaminase: FHG64_15665.
  3-Sulfinylpyruvate <=> 3-Sulfino-L-alanine. 3-Sulfino-L-alanine + 2-Oxoglutarate <=> 3-Sulfinylpyruvate + L-Glutamate (R02619, EC 2.6.1.1). Catalysed by aspartate aminotransferase: FHG64_13470, FHG64_13850.
  L-Cysteine + [Enzyme]-cysteine <=> [Enzyme]-S-sulfanylcysteine. [Enzyme]-cysteine + L-Cysteine <=> [Enzyme]-S-sulfanylcysteine + L-Alanine (R07460, EC 2.8.1.7). Catalysed by cysteine desulfurase: FHG64_02270, FHG64_08195, FHG64_09650.
  Mercaptopyruvate <=> L-Cysteine. L-Cysteine + 2-Oxoglutarate <=> Mercaptopyruvate + Glutamate (R00896, EC 2.6.1.1). Catalysed by aspartate aminotransferase: FHG64_13470, FHG64_13850.
  Phosphoenolpyruvate <=> Pyruvate. Nucleoside triphosphate + Pyruvate <=> NDP + Phosphoenolpyruvate (R02320, EC 2.7.1.40). Catalysed by pyruvate kinase: FHG64_05165, pyk.
  Oxaloacetate <=> L-Aspartate. L-Aspartate + H2O + Oxygen <=> Oxaloacetate + Ammonia + Hydrogen peroxide (R00357, EC 1.4.3.16). Catalysed by L-aspartate oxidase: nadB.
  2-Oxoglutarate <=> Succinyl-CoA. 2-Oxoglutarate + CoA + NAD+ <=> Succinyl-CoA + CO2 + NADH + H+ (R08549, EC 1.2.1.105). Catalysed by 2-oxoglutarate dehydrogenase E1 component: FHG64_11105; dihydrolipoyl dehydrogenase: lpdA; 2-oxoglutarate dehydrogenase E2 component (dihydrolipoamide succinyltransferase): odhB, FHG64_15600.
  D-Glutamate <=> D-Glutamine. D-Glutamine + H2O <=> D-Glutamate + Ammonia (R01579, EC 3.5.1.2). Catalysed by glutaminase: FHG64_13695.
  5'-Methylthioadenosine <=> 5'-S-Methyl-5'-thioinosine. 5'-Methylthioadenosine + H2O <=> 5'-S-Methyl-5'-thioinosine + Ammonia (R09660, EC 3.5.4.31). Catalysed by 5-methylthioadenosine/S-adenosylhomocysteine deaminase: FHG64_01550.
  2-Hydroxy-6-oxoocta-2,4,7-trienoate <=> 3-Vinylcatechol. 3-Vinylcatechol + Oxygen <=> 2-Hydroxy-6-oxoocta-2,4,7-trienoate (R05404, EC 1.13.11.2). Catalysed by catechol 2,3-dioxygenase: FHG64_04680.
  (S)-Methylmalonate semialdehyde <=> L-3-Aminoisobutanoate. L-3-Aminoisobutanoate + 2-Oxoglutarate <=> (S)-Methylmalonate semialdehyde + L-Glutamate (R04188, EC 2.6.1.22). Catalysed by 4-aminobutyrate aminotransferase / (S)-3-amino-2-methylpropionate transaminase / 5-aminovalerate transaminase: gabT.
  D-Phenylalanine <=> Phenylpyruvate. D-Phenylalanine + H2O + Quinone <=> Phenylpyruvate + Ammonia + Hydroquinone (R01374, EC 1.4.5.1). Catalysed by D-amino-acid dehydrogenase: FHG64_15175.
  Phenylpyruvate <=> 2-Hydroxyphenylacetate. Phenylpyruvate + Oxygen <=> 2-Hydroxyphenylacetate + CO2 (R01372, EC 1.13.11.27). Catalysed by 4-hydroxyphenylpyruvate dioxygenase: hppD.
  D-Phenylalanine <=> Phenylpyruvate. D-Phenylalanine + 2-Oxoglutarate <=> Phenylpyruvate + D-Glutamate (R01582, EC 2.6.1.21). Catalysed by D-alanine transaminase: FHG64_15665.
  2-Phenylacetamide <=> Phenylacetic acid. 2-Phenylacetamide + H2O <=> Phenylacetic acid + Ammonia (R02540, EC 3.5.1.4). Catalysed by amidase: FHG64_15655.
  L-Phenylalanine <=> 2-Phenylacetamide. L-Phenylalanine + Oxygen <=> 2-Phenylacetamide + CO2 (R00698, EC 1.11.1.21). Catalysed by catalase-peroxidase: katG (FHG64_05620).
  L-Phenylalanine <=> Phenethylamine. L-Phenylalanine <=> Phenethylamine + CO2 (R00699, EC 4.1.1.28). Catalysed by aromatic-L-amino-acid/L-tryptophan decarboxylase: FHG64_03115.
  L-Phenylalanine <=> L-Tyrosine. Tetrahydrobiopterin + L-Phenylalanine + Oxygen <=> Dihydrobiopterin + L-Tyrosine + H2O (R01795, EC 1.14.16.1). Catalysed by phenylalanine-4-hydroxylase: FHG64_16200.
  Mandelonitrile <=> Prunasin. Prunasin + H2O <=> Mandelonitrile + D-Glucose (R02558, EC 3.2.1.21). Catalysed by beta-glucosidase: bglX (FHG64_05350), bglX (FHG64_08525), FHG64_17815.
  Prunasin <=> Amygdalin. Prunasin + D-Glucose <=> Amygdalin + H2O (R02985, EC 3.2.1.21). Catalysed by beta-glucosidase: bglX, FHG64_17815.
  Quercetin <=> Isoquercitrin. Isoquercitrin + H2O <=> Quercetin + beta-D-Glucose (R13065, EC 3.2.1.21). Catalysed by beta-glucosidase: bglX, FHG64_17815.
  4-Coumaryl alcohol <=> p-Hydroxyphenyl lignin (R04007, EC 1.11.1.21). Catalysed by catalase-peroxidase: katG.
  Coniferyl alcohol <=> Guaiacyl lignin (R02596, EC 1.11.1.21). Catalysed by catalase-peroxidase: katG.
  Sinapyl alcohol <=> Syringyl lignin (R03919, EC 1.11.1.21). Catalysed by catalase-peroxidase: katG.
  Itaconate <=> Itaconyl-CoA. ATP + Itaconate + CoA <=> ADP + Orthophosphate + Itaconyl-CoA (R02404, EC 6.2.1.5). Catalysed by succinyl-CoA synthetase alpha subunit: sucD; succinyl-CoA synthetase beta subunit: sucC.
  Glycerone phosphate <=> Methylglyoxal. Glycerone phosphate <=> Methylglyoxal + Orthophosphate (R01016, EC 4.2.3.3). Catalysed by methylglyoxal synthase: FHG64_01095.
  GTP <=> Guanosine 3'-diphosphate 5'-triphosphate. ATP + GTP <=> AMP + Guanosine 3'-diphosphate 5'-triphosphate (R00429, EC 2.7.6.5). Catalysed by GTP diphosphokinase / guanosine-3',5'-bis(diphosphate) 3'-diphosphatase: FHG64_17020.
  Guanosine 3',5'-bis(diphosphate) <=> GDP. Guanosine 3',5'-bis(diphosphate) + H2O <=> GDP + Diphosphate (R00336, EC 3.1.7.2). Catalysed by GTP diphosphokinase / guanosine-3',5'-bis(diphosphate) 3'-diphosphatase: FHG64_17020.
  GDP <=> GTP. GTP + Pyruvate <=> GDP + Phosphoenolpyruvate (R00430, EC 2.7.1.40). Catalysed by pyruvate kinase: FHG64_05165, pyk.
  GTP <=> 3',5'-Cyclic GMP. GTP <=> 3',5'-Cyclic GMP + Diphosphate (R00434, EC 4.6.1.1). Catalysed by adenylate cyclase: FHG64_03380.
  Guanine <=> GMP. GMP + Diphosphate <=> Guanine + 5-Phospho-alpha-D-ribose 1-diphosphate (R01229, EC 2.4.2.8). Catalysed by hypoxanthine phosphoribosyltransferase: FHG64_07235.
  Xanthine <=> Xanthosine 5'-phosphate. Xanthosine 5'-phosphate + Diphosphate <=> Xanthine + 5-Phospho-alpha-D-ribose 1-diphosphate (R02142, EC 2.4.2.8). Catalysed by hypoxanthine phosphoribosyltransferase: FHG64_07235.
  Xanthosine 5'-phosphate <=> Xanthosine. Xanthosine 5'-phosphate + H2O <=> Xanthosine + Orthophosphate (R02719, EC 3.1.3.5). Catalysed by 5'-nucleotidase: FHG64_14445; 5'-nucleotidase: FHG64_06015; 5'/3'-nucleotidase: surE.
  Xanthosine <=> Xanthine. Xanthosine + Orthophosphate <=> Xanthine + alpha-D-Ribose 1-phosphate (R02297, EC 2.4.2.1). Catalysed by purine-nucleoside phosphorylase: FHG64_07795; purine-nucleoside phosphorylase: deoD.
  dGTP <=> dGMP. dGTP + H2O <=> dGMP + Diphosphate (R01855, EC 3.6.1.-). Catalysed by XTP/dITP diphosphohydrolase: FHG64_02370.
  dGTP <=> Deoxyguanosine. dGTP + H2O <=> Deoxyguanosine + Triphosphate (R01856, EC 3.1.5.1). Catalysed by dGTPase: dgt (FHG64_08485).
  Deoxyguanosine <=> dGMP. dGMP + H2O <=> Deoxyguanosine + Orthophosphate (R01968, EC 3.1.3.5). Catalysed by 5'-nucleotidase: FHG64_14445; 5'-nucleotidase: FHG64_06015; 5'/3'-nucleotidase: surE.
  Deoxyguanosine <=> Guanine. Deoxyguanosine + Orthophosphate <=> Guanine + 2-Deoxy-D-ribose 1-phosphate (R01969, EC 2.4.2.1). Catalysed by purine-nucleoside phosphorylase: FHG64_07795; purine-nucleoside phosphorylase: deoD.
  Dihydrofolate <=> Folate. Dihydrofolate + NAD+ <=> Folate + NADH + H+ (R02235, EC 1.5.1.3). Catalysed by dihydrofolate reductase: FHG64_05880.
  Folate <=> Tetrahydrofolate. Tetrahydrofolate + 2 NAD+ <=> Folate + 2 NADH + 2 H+ (R00937, EC 1.5.1.3). Catalysed by dihydrofolate reductase: FHG64_05880.
  Folinic acid <=> 5,10-Methenyltetrahydrofolate. ATP + Folinic acid + H+ <=> ADP + Orthophosphate + 5,10-Methenyltetrahydrofolate (R02301, EC 6.3.3.2). Catalysed by 5-formyltetrahydrofolate cyclo-ligase: FHG64_08880.
  Tetrahydrofolate <=> 10-Formyltetrahydrofolate. L-Methionyl-tRNA + 10-Formyltetrahydrofolate <=> Tetrahydrofolate + N-Formylmethionyl-tRNA (R03940, EC 2.1.2.9). Catalysed by methionyl-tRNA formyltransferase: FHG64_04030, FHG64_18770.
  Tetrahydrofolate <=> 5,10-Methenyltetrahydrofolate. 5'-Phosphoribosylglycinamide + 5,10-Methenyltetrahydrofolate + H2O <=> 5'-Phosphoribosyl-N-formylglycinamide + Tetrahydrofolate (R04326, EC 2.1.2.2). Catalysed by phosphoribosylglycinamide formyltransferase 1: FHG64_10040.
  Folate <=> Tetrahydrofolate. Tetrahydrofolate + 2 NADP+ <=> Folate + 2 NADPH + 2 H+ (R00940, EC 1.5.1.3). Catalysed by dihydrofolate reductase: FHG64_05880.
  Dihydrofolate <=> Folate. Dihydrofolate + NADP+ <=> Folate + NADPH + H+ (R02236, EC 1.5.1.3). Catalysed by dihydrofolate reductase: FHG64_05880.
  L-Methionine <=> Methanethiol. O-Acetyl-L-homoserine + Methanethiol <=> L-Methionine + Acetate (R00651, EC 2.5.1.49). Catalysed by O-acetylhomoserine (thiol)-lyase: FHG64_05530.
  Thiosulfate <=> Sulfite. Thiosulfate + Cyanide ion <=> Sulfite + Thiocyanate (R01931, EC 2.8.1.1). Catalysed by thiosulfate sulfurtransferase: FHG64_03215, FHG64_03220.
  Adenosine <=> Adenine. Adenosine + Orthophosphate <=> Adenine + alpha-D-Ribose 1-phosphate (R01561, EC 2.4.2.1). Catalysed by purine-nucleoside phosphorylase: FHG64_07795; purine-nucleoside phosphorylase: deoD.
  AMP <=> Adenine. AMP + Diphosphate <=> Adenine + 5-Phospho-alpha-D-ribose 1-diphosphate (R00190, EC 2.4.2.7). Catalysed by adenine phosphoribosyltransferase: FHG64_05030.
  ATP <=> 3',5'-Cyclic AMP. ATP <=> 3',5'-Cyclic AMP + Diphosphate (R00089, EC 4.6.1.1). Catalysed by adenylate cyclase: FHG64_03380.
  dATP <=> dADP. dATP + Pyruvate <=> dADP + Phosphoenolpyruvate (R01138, EC 2.7.1.40). Catalysed by pyruvate kinase: FHG64_05165, pyk.
  dADP <=> dAMP. ATP + dAMP <=> ADP + dADP (R01547, EC 2.7.4.3). Catalysed by adenylate kinase: FHG64_07230.
  dAMP <=> Deoxyadenosine. dAMP + H2O <=> Deoxyadenosine + Orthophosphate (R02088, EC 3.1.3.5). Catalysed by 5'-nucleotidase: FHG64_14445; 5'-nucleotidase: FHG64_06015; 5'/3'-nucleotidase: surE.
  Deoxyadenosine <=> Adenine. Deoxyadenosine + Orthophosphate <=> Adenine + 2-Deoxy-D-ribose 1-phosphate (R02557, EC 2.4.2.1). Catalysed by purine-nucleoside phosphorylase: FHG64_07795; purine-nucleoside phosphorylase: deoD.
  dAMP <=> Deoxyadenosine. ATP + Deoxyadenosine <=> ADP + dAMP (R02089, EC 2.7.1.76). Catalysed by deoxyadenosine/deoxycytidine kinase: FHG64_05760.
  L-Methionine <=> Methanethiol. L-Methionine + H2O <=> Methanethiol + Ammonia + 2-Oxobutanoate (R00654, EC 4.4.1.11). Catalysed by methionine-gamma-lyase: FHG64_16735.
  L-Methionine <=> L-Methionine S-oxide. L-Methionine + Thioredoxin disulfide + H2O <=> L-Methionine S-oxide + Thioredoxin (R02025, EC 1.8.4.14). Catalysed by L-methionine (R)-S-oxide reductase: FHG64_07580.
  Cob(I)yrinate a,c diamide <=> Adenosyl cobyrinate a,c diamide. Cob(I)yrinate a,c diamide + ATP <=> Adenosyl cobyrinate a,c diamide + Triphosphate (R05220, EC 2.5.1.17). Catalysed by cob(I)alamin adenosyltransferase: FHG64_04715.
  1-(5'-Phosphoribosyl)-5-amino-4-imidazolecarboxamide <=> 5-Amino-4-imidazolecarboxyamide. 1-(5'-Phosphoribosyl)-5-amino-4-imidazolecarboxamide + Diphosphate <=> 5-Amino-4-imidazolecarboxyamide + 5-Phospho-alpha-D-ribose 1-diphosphate (R04378, EC 2.4.2.7). Catalysed by adenine phosphoribosyltransferase: FHG64_05030.
  Hypoxanthine <=> Deoxyinosine. Deoxyinosine + Orthophosphate <=> Hypoxanthine + 2-Deoxy-D-ribose 1-phosphate (R02748, EC 2.4.2.1). Catalysed by purine-nucleoside phosphorylase: FHG64_07795; purine-nucleoside phosphorylase: deoD.
  IMP <=> Hypoxanthine. IMP + Diphosphate <=> Hypoxanthine + 5-Phospho-alpha-D-ribose 1-diphosphate (R01132, EC 2.4.2.8). Catalysed by hypoxanthine phosphoribosyltransferase: FHG64_07235.
  Dimethylallyl diphosphate <=> tRNA containing 6-isopentenyladenosine. Dimethylallyl diphosphate + tRNA adenine <=> Diphosphate + tRNA containing 6-isopentenyladenosine (R01122, EC 2.5.1.75). Catalysed by tRNA dimethylallyltransferase: miaA (FHG64_14530).
  3-Methyl-2-oxobutanoic acid <=> L-Valine. L-Valine + H2O + NAD+ <=> 3-Methyl-2-oxobutanoic acid + Ammonia + NADH + H+ (R01434, EC 1.4.1.9). Catalysed by leucine dehydrogenase: FHG64_15115.
  3-Methyl-2-oxobutanoic acid <=> [Dihydrolipoyllysine-residue (2-methylpropanoyl)transferase] S-(2-methylpropanoyl)dihydrolipoyllysine. 3-Methyl-2-oxobutanoic acid + Enzyme N6-(lipoyl)lysine <=> [Dihydrolipoyllysine-residue (2-methylpropanoyl)transferase] S-(2-methylpropanoyl)dihydrolipoyllysine + CO2 (R01701, EC 1.2.4.4). Catalysed by 2-oxoisovalerate dehydrogenase E1 component: FHG64_01215.
  2-Oxobutanoate <=> 2-(alpha-Hydroxypropyl)thiamine diphosphate. 2-Oxobutanoate + Thiamin diphosphate <=> 2-(alpha-Hydroxypropyl)thiamine diphosphate + CO2 (R10996, EC 1.2.4.4). Catalysed by 2-oxoisovalerate dehydrogenase E1 component: FHG64_01215.
  2-(alpha-Hydroxypropyl)thiamine diphosphate <=> Enzyme N6-(S-propyldihydrolipoyl)lysine. 2-(alpha-Hydroxypropyl)thiamine diphosphate + Enzyme N6-(lipoyl)lysine <=> Enzyme N6-(S-propyldihydrolipoyl)lysine + Thiamin diphosphate (R10997, EC 1.2.4.4). Catalysed by 2-oxoisovalerate dehydrogenase E1 component: FHG64_01215.
  (S)-3-Methyl-2-oxopentanoic acid <=> L-Isoleucine. L-Isoleucine + NAD+ + H2O <=> (S)-3-Methyl-2-oxopentanoic acid + Ammonia + NADH + H+ (R02196, EC 1.4.1.9). Catalysed by leucine dehydrogenase: FHG64_15115.
  (S)-3-Methyl-2-oxopentanoic acid <=> [Dihydrolipoyllysine-residue (2-methylpropanoyl)transferase] S-(2-methylbutanoyl)dihydrolipoyllysine. (S)-3-Methyl-2-oxopentanoic acid + Enzyme N6-(lipoyl)lysine <=> [Dihydrolipoyllysine-residue (2-methylpropanoyl)transferase] S-(2-methylbutanoyl)dihydrolipoyllysine + CO2 (R04225, EC 1.2.4.4). Catalysed by 2-oxoisovalerate dehydrogenase E1 component: FHG64_01215.
  D-Fructose <=> D-Fructose 6-phosphate. ATP + D-Fructose <=> ADP + D-Fructose 6-phosphate (R00760, EC 2.7.1.4). Catalysed by fructokinase: FHG64_06020.
  D-Fructose 1-phosphate <=> Glycerone phosphate. D-Fructose 1-phosphate <=> Glycerone phosphate + D-Glyceraldehyde (R02568, EC 4.1.2.13). Catalysed by fructose-bisphosphate aldolase, class II: fbaA; fructose-bisphosphate aldolase, class I: FHG64_12930, FHG64_15690.
  alpha-D-Glucose <=> beta-D-Glucose (R01602, EC 5.1.3.3). Catalysed by aldose 1-epimerase: FHG64_04600.
  beta-D-Glucose <=> beta-D-Glucose 6-phosphate. ATP + beta-D-Glucose <=> ADP + beta-D-Glucose 6-phosphate (R01600, EC 2.7.1.2). Catalysed by glucokinase: glk; glucokinase: FHG64_09680, FHG64_09745.
  alpha-D-Glucose <=> Dextrin. Dextrin + H2O <=> D-Glucose + Dextrin (R01791, EC 3.2.1.3). Catalysed by glucan 1,4-alpha-glucosidase: FHG64_06215, FHG64_09810.
  CTP <=> CMP. CTP + H2O <=> CMP + Diphosphate (R00515, EC 3.6.1.-). Catalysed by nucleoside triphosphate pyrophosphatase: maf (FHG64_01980).
  CMP <=> Cytidine. CMP + H2O <=> Cytidine + Orthophosphate (R00511, EC 3.1.3.5). Catalysed by 5'-nucleotidase: FHG64_14445; 5'-nucleotidase: FHG64_06015; 5'/3'-nucleotidase: surE.
  Cytidine <=> Uridine. Cytidine + H2O <=> Uridine + Ammonia (R01878, EC 3.5.4.5). Catalysed by cytidine deaminase: cdd (FHG64_07340).
  CMP <=> Cytidine. ATP + Cytidine <=> ADP + CMP (R00513, EC 2.7.1.48). Catalysed by uridine kinase: FHG64_17180.
  CMP <=> Cytidine. UTP + Cytidine <=> UDP + CMP (R00516). Catalysed by uridine kinase: FHG64_17180.
  CMP <=> Cytidine. GTP + Cytidine <=> GDP + CMP (R00517, EC 2.7.1.48). Catalysed by uridine kinase: FHG64_17180.
  CMP <=> Cytidine. dATP + Cytidine <=> dADP + CMP (R01548). Catalysed by uridine kinase: FHG64_17180.
  CMP <=> Cytidine. dGTP + Cytidine <=> dGDP + CMP (R02091). Catalysed by uridine kinase: FHG64_17180.
  CMP <=> Cytidine. dCTP + Cytidine <=> dCDP + CMP (R02371). Catalysed by uridine kinase: FHG64_17180.
  CMP <=> Cytidine. dUTP + Cytidine <=> dUDP + CMP (R02372). Catalysed by uridine kinase: FHG64_17180.
  CDP <=> CMP. ATP + CMP <=> ADP + CDP (R00512, EC 2.7.4.25). Catalysed by CMP/dCMP kinase: FHG64_02140.
  dUMP <=> dCMP. dCMP + H2O <=> dUMP + Ammonia (R01663, EC 3.5.4.12). Catalysed by dCMP deaminase: FHG64_08425.
  D-Lysine <=> 6-Amino-2-oxohexanoate. D-Lysine + 2-Oxo acid <=> 6-Amino-2-oxohexanoate + D-Amino acid (R02851, EC 2.6.1.21). Catalysed by D-alanine transaminase: FHG64_15665.
  L-Serine <=> Dehydroalanine. L-Serine <=> Dehydroalanine + H2O (R00590, EC 4.3.1.17). Catalysed by L-serine dehydratase: FHG64_04310.
  L-Serine <=> L-Cysteine. L-Serine + Hydrogen sulfide <=> L-Cysteine + H2O (R00891, EC 4.2.1.22). Catalysed by cystathionine beta-synthase: FHG64_01900, FHG64_15305.
  L-Serine <=> 5,10-Methylenetetrahydromethanopterin. L-Serine + 5,6,7,8-Tetrahydromethanopterin <=> 5,10-Methylenetetrahydromethanopterin + Glycine + H2O (R09099, EC 2.1.2.1). Catalysed by glycine hydroxymethyltransferase: FHG64_16505.
  Chitobiose <=> N-Acetyl-D-glucosamine. Chitobiose + H2O <=> 2 N-Acetyl-D-glucosamine (R00022, EC 3.2.1.52). Catalysed by beta-N-acetylhexosaminidase: FHG64_01135, FHG64_09755; hexosaminidase: FHG64_09640.
  Uroporphyrinogen I <=> Coproporphyrinogen I. Uroporphyrinogen I <=> Coproporphyrinogen I + 4 CO2 (R04972, EC 4.1.1.37). Catalysed by uroporphyrinogen decarboxylase: hemE.
  Protoporphyrin <=> Magnesium protoporphyrin. ATP + Protoporphyrin + Magnesium cation + H2O <=> ADP + Orthophosphate + Magnesium protoporphyrin + 2 H+ (R03877, EC 6.6.1.1). Catalysed by magnesium chelatase subunit I: FHG64_03835.
  Heme <=> Heme O. Heme + H2O + trans,trans-Farnesyl diphosphate <=> Heme O + Diphosphate (R07411, EC 2.5.1.141). Catalysed by heme o synthase: cyoE (FHG64_12325).
  Heme O <=> Heme A. Heme O + H2O + 2 Acceptor <=> Heme A + 2 Reduced acceptor (R07412, EC 1.17.99.9). Catalysed by heme a synthase: FHG64_16885.
  Hydroxyproline <=> L-1-Pyrroline-3-hydroxy-5-carboxylate. Hydroxyproline + NAD+ <=> L-1-Pyrroline-3-hydroxy-5-carboxylate + NADH + H+ (R03291, EC 1.5.1.2). Catalysed by pyrroline-5-carboxylate reductase: FHG64_03775, proC.
  Hydroxyproline <=> L-1-Pyrroline-3-hydroxy-5-carboxylate. Hydroxyproline + NADP+ <=> L-1-Pyrroline-3-hydroxy-5-carboxylate + NADPH + H+ (R03293, EC 1.5.1.2). Catalysed by pyrroline-5-carboxylate reductase: FHG64_03775, proC.
  alpha-D-Ribose 1-phosphate <=> D-Ribose 5-phosphate (R01057, EC 5.4.2.2). Catalysed by phosphoglucomutase: FHG64_18565.
  UMP <=> UTP. UTP + H2O <=> UMP + Diphosphate (R00662, EC 3.6.1.-). Catalysed by nucleoside triphosphate pyrophosphatase: maf.
  UMP <=> Uridine. UMP + H2O <=> Uridine + Orthophosphate (R00963, EC 3.1.3.5). Catalysed by 5'-nucleotidase: FHG64_14445; 5'-nucleotidase: FHG64_06015; 5'/3'-nucleotidase: surE.
  UMP <=> Uracil. UMP + Diphosphate <=> Uracil + 5-Phospho-alpha-D-ribose 1-diphosphate (R00966, EC 2.4.2.9). Catalysed by uracil phosphoribosyltransferase: FHG64_01525; pyrimidine operon attenuation protein / uracil phosphoribosyltransferase: pyrR (FHG64_02130), FHG64_14185.
  UMP <=> Uridine. UTP + Uridine <=> UDP + UMP (R00967). Catalysed by uridine kinase: FHG64_17180.
  UMP <=> Uridine. GTP + Uridine <=> GDP + UMP (R00968, EC 2.7.1.48). Catalysed by uridine kinase: FHG64_17180.
  UMP <=> Uridine. ITP + Uridine <=> IDP + UMP (R00970). Catalysed by uridine kinase: FHG64_17180.
  UMP <=> Uridine. dGTP + Uridine <=> dGDP + UMP (R01880). Catalysed by uridine kinase: FHG64_17180.
  UMP <=> Uridine. dTTP + Uridine <=> dTDP + UMP (R02097). Catalysed by uridine kinase: FHG64_17180.
  UMP <=> Uridine. dCTP + Uridine <=> dCDP + UMP (R02327). Catalysed by uridine kinase: FHG64_17180.
  UMP <=> Uridine. dUTP + Uridine <=> dUDP + UMP (R02332). Catalysed by uridine kinase: FHG64_17180.
  Thiamin diphosphate <=> Thiamin monophosphate. Thiamin diphosphate + H2O <=> Thiamin monophosphate + Orthophosphate (R00615, EC 3.6.1.-). Catalysed by ribosome biogenesis GTPase / thiamine phosphate phosphatase: rsgA.
  Thiamin diphosphate <=> Thiamin triphosphate. Thiamin diphosphate + ADP <=> Thiamin triphosphate + AMP (R11319, EC 2.7.4.3). Catalysed by adenylate kinase: FHG64_07230.
  Menaquinone <=> Menaquinol. Menaquinone + H+ + NADH <=> Menaquinol + NAD+ (R02964, EC 1.6.5.2). Catalysed by NAD(P)H dehydrogenase (quinone): FHG64_16140.
  2-Polyprenyl-6-methoxy-1,4-benzoquinone <=> 2-Polyprenyl-3-methyl-6-methoxy-1,4-benzoquinone. 2-Polyprenyl-6-methoxy-1,4-benzoquinone + S-Adenosyl-L-methionine <=> 2-Polyprenyl-3-methyl-6-methoxy-1,4-benzoquinone + S-Adenosyl-L-homocysteine (R08774). Catalysed by demethylmenaquinone methyltransferase / 2-methoxy-6-polyprenyl-1,4-benzoquinol methylase: ubiE.
  meso-2,6-Diaminoheptanedioate <=> UDP-N-acetylmuramoyl-L-alanyl-gamma-D-glutamyl-meso-2,6-diaminopimelate. ATP + UDP-N-acetylmuramoyl-L-alanyl-D-glutamate + meso-2,6-Diaminoheptanedioate <=> ADP + Orthophosphate + UDP-N-acetylmuramoyl-L-alanyl-gamma-D-glutamyl-meso-2,6-diaminopimelate (R02788, EC 6.3.2.13). Catalysed by UDP-N-acetylmuramoyl-L-alanyl-D-glutamate--2,6-diaminopimelate ligase: FHG64_06685.
  UDP-N-acetylmuramoyl-L-alanyl-gamma-D-glutamyl-meso-2,6-diaminopimelate <=> UDP-N-acetylmuramoyl-L-alanyl-D-glutamyl-6-carboxy-L-lysyl-D-alanyl-D-alanine. ATP + UDP-N-acetylmuramoyl-L-alanyl-gamma-D-glutamyl-meso-2,6-diaminopimelate + D-Alanyl-D-alanine <=> ADP + Orthophosphate + UDP-N-acetylmuramoyl-L-alanyl-D-glutamyl-6-carboxy-L-lysyl-D-alanyl-D-alanine (R04617, EC 6.3.2.10). Catalysed by UDP-N-acetylmuramoyl-tripeptide--D-alanyl-D-alanine ligase: murF (FHG64_07355).
  UDP-N-acetylmuramoyl-L-alanyl-D-glutamyl-6-carboxy-L-lysyl-D-alanyl-D-alanine <=> Undecaprenyl-diphospho-N-acetylmuramoyl-L-alanyl-D-glutamyl-meso-2,6-diaminopimeloyl-D-alanyl-D-alanine. UDP-N-acetylmuramoyl-L-alanyl-D-glutamyl-6-carboxy-L-lysyl-D-alanyl-D-alanine + di-trans,poly-cis-Undecaprenyl phosphate <=> UMP + Undecaprenyl-diphospho-N-acetylmuramoyl-L-alanyl-D-glutamyl-meso-2,6-diaminopimeloyl-D-alanyl-D-alanine (R05630, EC 2.7.8.13). Catalysed by phospho-N-acetylmuramoyl-pentapeptide-transferase: FHG64_06680.
  Undecaprenyl-diphospho-N-acetylmuramoyl-L-alanyl-D-glutamyl-meso-2,6-diaminopimeloyl-D-alanyl-D-alanine <=> Undecaprenyl-diphospho-N-acetylmuramoyl-(N-acetylglucosamine)-L-alanyl-D-glutamyl-meso-2,6-diaminopimeloyl-D-alanyl-D-alanine. Undecaprenyl-diphospho-N-acetylmuramoyl-L-alanyl-D-glutamyl-meso-2,6-diaminopimeloyl-D-alanyl-D-alanine + UDP-N-acetyl-alpha-D-glucosamine <=> Undecaprenyl-diphospho-N-acetylmuramoyl-(N-acetylglucosamine)-L-alanyl-D-glutamyl-meso-2,6-diaminopimeloyl-D-alanyl-D-alanine + UDP (R05032, EC 2.4.1.227). Catalysed by UDP-N-acetylglucosamine--N-acetylmuramyl-(pentapeptide) pyrophosphoryl-undecaprenol N-acetylglucosamine transferase: murG (FHG64_06660).
  Sucrose <=> D-Glucose + D-Fructose. Sucrose + H2O <=> D-Fructose + D-Glucose (R00801, EC 3.2.1.20, 3.2.1.26). Catalysed by alpha-glucosidase: FHG64_00550; beta-fructofuranosidase: FHG64_06010.
  alpha,alpha-Trehalose <=> D-Glucose. alpha,alpha-Trehalose + H2O <=> 2 D-Glucose (R00010, EC 3.2.1.28). Catalysed by alpha,alpha-trehalase: treA (FHG64_16510).
  UDP-glucose <=> alpha,alpha'-Trehalose 6-phosphate. UDP-glucose + alpha-D-Glucose 6-phosphate <=> UDP + alpha,alpha'-Trehalose 6-phosphate (R02737, EC 2.4.1.15). Catalysed by trehalose 6-phosphate synthase/phosphatase: FHG64_03590.
  alpha,alpha'-Trehalose 6-phosphate <=> alpha,alpha-Trehalose. alpha,alpha'-Trehalose 6-phosphate + H2O <=> alpha,alpha-Trehalose + Orthophosphate (R02778, EC 3.1.3.12). Catalysed by trehalose 6-phosphate phosphatase: otsB (FHG64_05115); trehalose 6-phosphate synthase/phosphatase: FHG64_03590.
  Cellobiose <=> D-Glucose. Cellobiose + H2O <=> 2 D-Glucose (R00306, EC 3.2.1.21). Catalysed by beta-glucosidase: bglX, FHG64_17815.
  Cellodextrin <=> Cellobiose. Cellodextrin + (n-2) H2O <=> (n-2) D-Glucose + Cellobiose (R02887, EC 3.2.1.21). Catalysed by beta-glucosidase: bglX, FHG64_17815.
  beta-D-Glucoside <=> D-Glucose. beta-D-Glucoside + H2O <=> D-Glucose + ROH (R03527, EC 3.2.1.21). Catalysed by beta-glucosidase: bglX, FHG64_17815.
  O-Succinyl-L-homoserine <=> L-Homocysteine. O-Succinyl-L-homoserine + Hydrogen sulfide <=> L-Homocysteine + Succinate (R01288, EC 2.5.1.-). Catalysed by O-succinylhomoserine sulfhydrylase: FHG64_05520.
  Indolepyruvate <=> Indole-3-acetaldehyde. Indolepyruvate <=> Indole-3-acetaldehyde + CO2 (R01974, EC 4.1.1.74). Catalysed by indolepyruvate decarboxylase: FHG64_17570.
  (Indol-3-yl)acetamide <=> Indole-3-acetate. (Indol-3-yl)acetamide + H2O <=> Indole-3-acetate + Ammonia (R03096, EC 3.5.1.4). Catalysed by amidase: FHG64_15655.
  L-Formylkynurenine <=> Formylanthranilate. L-Formylkynurenine + H2O <=> Formylanthranilate + L-Alanine (R03936, EC 3.7.1.3). Catalysed by kynureninase: kynU.
  Anthranilate <=> L-Kynurenine. L-Kynurenine + H2O <=> Anthranilate + L-Alanine (R00987, EC 3.7.1.3). Catalysed by kynureninase: kynU.
  3-Hydroxyanthranilate <=> Cinnavalininate. 2 3-Hydroxyanthranilate + 4 Oxygen <=> Cinnavalininate + 2 Superoxide + 2 Hydrogen peroxide + 2 H+ (R02670, EC 1.11.1.21, 1.11.1.6). Catalysed by catalase: FHG64_01685; catalase-peroxidase: katG.
  Nicotinate D-ribonucleotide <=> Nicotinate. Nicotinate D-ribonucleotide + Diphosphate + ADP + Orthophosphate <=> Nicotinate + 5-Phospho-alpha-D-ribose 1-diphosphate + ATP + H2O + H+ (R01724, EC 6.3.4.21). Catalysed by nicotinate phosphoribosyltransferase: FHG64_08710.
  Nicotinate <=> Nicotinamide. Nicotinamide + H2O <=> Nicotinate + Ammonia (R01268, EC 3.5.1.19). Catalysed by nicotinamidase/pyrazinamidase: pncA (FHG64_08705).
  Nicotinate D-ribonucleotide <=> Nicotinate D-ribonucleoside. Nicotinate D-ribonucleotide + H2O <=> Nicotinate D-ribonucleoside + Orthophosphate (R03346, EC 3.1.3.5). Catalysed by 5'-nucleotidase: FHG64_14445; 5'-nucleotidase: FHG64_06015; 5'/3'-nucleotidase: surE.
  Nicotinate D-ribonucleoside <=> Nicotinate. Nicotinate D-ribonucleoside + Orthophosphate <=> Nicotinate + alpha-D-Ribose 1-phosphate + H+ (R02295, EC 2.4.2.1). Catalysed by purine-nucleoside phosphorylase: FHG64_07795; purine-nucleoside phosphorylase: deoD.
  NAD+ <=> NADP+. ATP + NAD+ <=> ADP + NADP+ (R00104, EC 2.7.1.23). Catalysed by NAD+ kinase: FHG64_12455.
  NAD+ <=> Nicotinamide. NAD+ + Histone N6-acetyl-L-lysine + H2O <=> Nicotinamide + Histone-L-lysine + O-Acetyl-ADP-ribose + H+ (R10633, EC 2.3.1.286). Catalysed by NAD-dependent protein deacetylase/lipoamidase: FHG64_18735.
  NAD+ <=> Nicotinamide. NAD+ + Protein N6-acetyl-L-lysine + H2O <=> Nicotinamide + Protein lysine + O-Acetyl-ADP-ribose + H+ (R10634, EC 2.3.1.286). Catalysed by NAD-dependent protein deacetylase/lipoamidase: FHG64_18735.
  dGDP <=> dGTP. dGTP + Pyruvate <=> dGDP + Phosphoenolpyruvate (R01858, EC 2.7.1.40). Catalysed by pyruvate kinase: FHG64_05165, pyk.
  dGDP <=> dGMP. ATP + dGMP <=> ADP + dGDP (R02090, EC 2.7.4.8). Catalysed by guanylate kinase: FHG64_08995.
  dCDP <=> dCMP. ATP + dCMP <=> ADP + dCDP (R01665, EC 2.7.4.25). Catalysed by CMP/dCMP kinase: FHG64_02140.
  4-Methyl-2-oxopentanoate <=> L-Leucine. L-Leucine + H2O + NAD+ <=> 4-Methyl-2-oxopentanoate + Ammonia + NADH + H+ (R01088, EC 1.4.1.9). Catalysed by leucine dehydrogenase: FHG64_15115.
  Links Enzyme N6-(lipoyl)lysine + 4-Methyl-2-oxopentanoate and [Dihydrolipoyllysine-residue (2-methylpropanoyl)transferase] S-(3-methylbutanoyl)dihydrolipoyllysine. 4-Methyl-2-oxopentanoate + Enzyme N6-(lipoyl)lysine <=> [Dihydrolipoyllysine-residue (2-methylpropanoyl)transferase] S-(3-methylbutanoyl)dihydrolipoyllysine + CO2 (R01702, EC 1.2.4.4). Catalysed by 2-oxoisovalerate dehydrogenase E1 component: FHG64_01215.
  L-Alanine <=> Pyruvate. L-Alanine + NAD+ + H2O <=> Pyruvate + Ammonia + NADH + H+ (R00396, EC 1.4.1.1). Catalysed by alanine dehydrogenase: FHG64_01835.
  L-Alanine <=> D-Alanine (R00401, EC 5.1.1.1). Catalysed by alanine racemase: alr (FHG64_09920).
  2,3-Dihydroxytoluene <=> 2-Hydroxy-6-keto-2,4-heptadienoate. 2,3-Dihydroxytoluene + Oxygen <=> 2-Hydroxy-6-keto-2,4-heptadienoate (R04089, EC 1.13.11.2). Catalysed by catechol 2,3-dioxygenase: FHG64_04680.
  4-Guanidinobutanamide <=> 4-Guanidinobutanoate. 4-Guanidinobutanamide + H2O <=> 4-Guanidinobutanoate + Ammonia (R03180, EC 3.5.1.4). Catalysed by amidase: FHG64_15655.
  D-Arginine <=> 5-Guanidino-2-oxopentanoate. D-Arginine + 2-Oxo acid <=> 5-Guanidino-2-oxopentanoate + D-Amino acid (R02924, EC 2.6.1.21). Catalysed by D-alanine transaminase: FHG64_15665.
